One subsystem of SRR9206394.asm1 (Gibbons-Lab/2021_microbiome_course_data), a genome-scale metabolic model of an organism or community that the file does not name: 204 reactions and 79 genes (part 1 of 2).
The model file names no subsystems; reactions are grouped by the subsystem or pathway that their identifiers have in BiGG, VMH, KEGG or MetaCyc, so a group may be only a fragment of its pathway.

- 1,2-Diacyl-sn-glycerol (ditetradecanoyl, n-C14:0) [periplasm] → 1,2-Diacyl-sn-glycerol (ditetradecanoyl, n-C14:0) [cytosol]. 1,2 diacylglycerol transport via flipping (periplasm to cytoplasm, n-C14:0), no gene assigned.
- 1,2-Diacyl-sn-glycerol (ditetradec-7-enoyl, n-C14:1) [periplasm] → 1,2-Diacyl-sn-glycerol (ditetradec-7-enoyl, n-C14:1) [cytosol]. 1,2 diacylglycerol transport via flipping (periplasm to cytoplasm, n-C14:1), no gene assigned.
- 1,2-Diacyl-sn-glycerol (dihexadecanoyl, n-C16:0) [periplasm] → 1,2-Diacyl-sn-glycerol (dihexadecanoyl, n-C16:0) [cytosol]. 1,2 diacylglycerol transport via flipping (periplasm to cytoplasm, n-C16:0), no gene assigned.
- 1,2-Diacyl-sn-glycerol (dihexadec-9-enoyl, n-C16:1) [periplasm] → 1,2-Diacyl-sn-glycerol (dihexadec-9-enoyl, n-C16:1) [cytosol]. 1,2 diacylglycerol transport via flipping (periplasm to cytoplasm, n-C16:1), no gene assigned.
- 1,2-Diacyl-sn-glycerol (dioctadecanoyl, n-C18:0) [periplasm] → 1,2-Diacyl-sn-glycerol (dioctadecanoyl, n-C18:0) [cytosol]. 1,2 diacylglycerol transport via flipping (periplasm to cytoplasm, n-C18:0), no gene assigned.
- 1,2-Diacyl-sn-glycerol (dioctadec-11-enoyl, n-C18:1) [periplasm] → 1,2-Diacyl-sn-glycerol (dioctadec-11-enoyl, n-C18:1) [cytosol]. 1,2 diacylglycerol transport via flipping (periplasm to cytoplasm, n-C18:1), no gene assigned.
- (R)-Propane-1,2-diol [periplasm] ⇌ (R)-Propane-1,2-diol [cytosol]. (R)-Propane-1,2-diol facilitated transport (periplasm), encoded by k141_100_134.
- 1,4-alpha-D-glucan [periplasm] + ATP [cytosol] + H2O [cytosol] → 1,4-alpha-D-glucan [cytosol] + ADP [cytosol] + H+ [cytosol] + Phosphate [cytosol]. 1,4-alpha-D-glucan transport via ABC system (periplasm), encoded by k141_34_44 or k141_77_9.
- 2,5-diketo-D-gluconate [periplasm] + H+ [periplasm] → 2,5-diketo-D-gluconate [cytosol] + H+ [cytosol]. 2 5 diketo D gluconate transport via proton symport  reversible  periplasm, no gene assigned.
- 2-Acyl-sn-glycero-3-phosphoethanolamine (n-C14:0) [periplasm] → 2-Acyl-sn-glycero-3-phosphoethanolamine (n-C14:0) [cytosol]. 2-Acyl-sn-glycero-3-phosphoethanolamine (n-C14:0) transporter via facilitated diffusion (periplasm), no gene assigned.
- 2-Acyl-sn-glycero-3-phosphoethanolamine (n-C14:1) [periplasm] → 2-Acyl-sn-glycero-3-phosphoethanolamine (n-C14:1) [cytosol]. 2-Acyl-sn-glycero-3-phosphoethanolamine (n-C14:1) transporter via facilitated diffusion (periplasm), no gene assigned.
- 2-Acyl-sn-glycero-3-phosphoethanolamine (n-C16:0) [periplasm] → 2-Acyl-sn-glycero-3-phosphoethanolamine (n-C16:0) [cytosol]. 2-Acyl-sn-glycero-3-phosphoethanolamine (n-C16:0) transporter via facilitated diffusion (periplasm), no gene assigned.
- 2-Acyl-sn-glycero-3-phosphoethanolamine (n-C16:1) [periplasm] → 2-Acyl-sn-glycero-3-phosphoethanolamine (n-C16:1) [cytosol]. 2-Acyl-sn-glycero-3-phosphoethanolamine (n-C16:1) transporter via facilitated diffusion (periplasm), no gene assigned.
- 2-Acyl-sn-glycero-3-phosphoethanolamine (n-C18:0) [periplasm] → 2-Acyl-sn-glycero-3-phosphoethanolamine (n-C18:0) [cytosol]. 2-Acyl-sn-glycero-3-phosphoethanolamine (n-C18:0) transporter via facilitated diffusion (periplasm), no gene assigned.
- 2-Acyl-sn-glycero-3-phosphoethanolamine (n-C18:1) [periplasm] → 2-Acyl-sn-glycero-3-phosphoethanolamine (n-C18:1) [cytosol]. 2-Acyl-sn-glycero-3-phosphoethanolamine (n-C18:1) transporter via facilitated diffusion (periplasm), no gene assigned.
- 2-Acyl-sn-glycero-3-phosphoglycerol (n-C12:0) [periplasm] → 2-Acyl-sn-glycero-3-phosphoglycerol (n-C12:0) [cytosol]. 2-Acyl-sn-glycero-3-phosphoglycerol (n-C12:0) transporter via facilitated diffusion (periplasm), no gene assigned.
- 2-Acyl-sn-glycero-3-phosphoglycerol (n-C14:0) [periplasm] → 2-Acyl-sn-glycero-3-phosphoglycerol (n-C14:0) [cytosol]. 2-Acyl-sn-glycero-3-phosphoglycerol (n-C14:0) transporter via facilitated diffusion (periplasm), no gene assigned.
- 2-Acyl-sn-glycero-3-phosphoglycerol (n-C14:1) [periplasm] → 2-Acyl-sn-glycero-3-phosphoglycerol (n-C14:1) [cytosol]. 2-Acyl-sn-glycero-3-phosphoglycerol (n-C14:1) transporter via facilitated diffusion (periplasm), no gene assigned.
- 2-Acyl-sn-glycero-3-phosphoglycerol (n-C18:1) [periplasm] → 2-Acyl-sn-glycero-3-phosphoglycerol (n-C18:1) [cytosol]. 2-Acyl-sn-glycero-3-phosphoglycerol (n-C18:1) transporter via facilitated diffusion (periplasm), no gene assigned.
- N-Acetyl-D-glucosamine [periplasm] + Phosphoenolpyruvate [cytosol] → N-Acetyl-D-glucosamine 6-phosphate [cytosol] + Pyruvate [cytosol]. N-Acetyl-D-glucosamine transport via PEP:Pyr PTS  (periplasm), encoded by k141_51_59.
- Acetate [periplasm] + H+ [periplasm] → Acetate [cytosol] + H+ [cytosol]. Acetate transport out via proton symport (periplasm), no gene assigned.
- Adenine [periplasm] + H+ [periplasm] → Adenine [cytosol] + H+ [cytosol]. Adenine transport via proton symport (reversible) (periplasm), encoded by k141_85_114.
- Adenosine [periplasm] + H+ [periplasm] → Adenosine [cytosol] + H+ [cytosol]. Adenosine transport in via proton symport (periplasm), encoded by k141_100_228.
- 2-Aminoethylphosphonate [periplasm] + ATP [cytosol] + H2O [cytosol] → 2-Aminoethylphosphonate [cytosol] + ADP [cytosol] + H+ [cytosol] + Phosphate [cytosol]. AEP transport via ABC system periplasm, encoded by k141_63_12.
- D-Alanyl-D-alanine [periplasm] + ATP [cytosol] + H2O [cytosol] → ADP [cytosol] + D-Alanyl-D-alanine [cytosol] + H+ [cytosol] + Phosphate [cytosol]. D-alanyl-D-alanine (DalaDala) transport via ABC system (periplasm), encoded by k141_40_104.
- L-Alanine [periplasm] + ATP [cytosol] + H2O [cytosol] → ADP [cytosol] + L-Alanine [cytosol] + H+ [cytosol] + Phosphate [cytosol]. L-alanine transport via ABC system (periplasm), encoded by k141_63_10 or k141_86_41 or (k141_51_142 and k141_63_10) or (k141_59_101 and k141_63_10).
- L-Alanine [periplasm] + Sodium [periplasm] → L-Alanine [cytosol] + Sodium [cytosol]. L-alanine transport in via sodium symport (periplasm), encoded by k141_85_111.
- Ampicillin [periplasm] → Ampicillin [cytosol]. Ampicilin transport  periplasm, no gene assigned.
- L-Arabinose [periplasm] + H+ [periplasm] → L-Arabinose [cytosol] + H+ [cytosol]. L-arabinose transport via proton symport (periplasm), encoded by k141_9_103.
- L-Aspartate [periplasm] + ATP [cytosol] + H2O [cytosol] → ADP [cytosol] + L-Aspartate [cytosol] + H+ [cytosol] + Phosphate [cytosol]. L-aspartate transport via ABC system (periplasm) (EC 3.6.3.21), encoded by k141_63_12 or k141_99_229.
- L-Aspartate [periplasm] ⇌ L-Aspartate [cytosol]. L-aspartate uptake via facillitated diffusion, encoded by k141_23_73.
- L-Aspartate [periplasm] + Succinate [cytosol] ⇌ L-Aspartate [cytosol] + Succinate [periplasm]. Succinate:aspartate antiporter (periplasm), encoded by k141_52_72.
- Succinate [periplasm] ⇌ Succinate [cytosol]. Succinate transport via diffusion in (periplasm), encoded by k141_23_73.
- Fumarate [periplasm] + Succinate [cytosol] ⇌ Fumarate [cytosol] + Succinate [periplasm]. Succinate:fumarate antiporter (periplasm), encoded by k141_52_72.
- Fumarate [periplasm] ⇌ Fumarate [cytosol]. Fumarate transport via diffusion in (periplasm), encoded by k141_23_73.
- 3 H+ [periplasm] + Succinate [periplasm] → 3 H+ [cytosol] + Succinate [cytosol]. Succintate transport via proton symport (3 H) (periplasm), encoded by k141_52_72.
- L-Malate [periplasm] + Succinate [cytosol] ⇌ L-Malate [cytosol] + Succinate [periplasm]. Succinate:malate antiporter (periplasm), encoded by k141_52_72.
- Succinate [cytosol] + D-tartrate [periplasm] ⇌ Succinate [periplasm] + D-tartrate [cytosol]. Succinate:D-tartrate antiporter (periplasm), encoded by k141_52_72.
- D-tartrate [periplasm] ⇌ D-tartrate [cytosol]. D Tartrate facilitated transport periplasm, encoded by k141_71_82.
- L-Aspartate [periplasm] + 3 H+ [periplasm] → L-Aspartate [cytosol] + 3 H+ [cytosol]. L-asparate transport via proton symport (3 H) (periplasm), encoded by k141_52_72.
- Benzoate [periplasm] + H+ [periplasm] → Benzoate [cytosol] + H+ [cytosol]. Benzoate transport in via proton symport (periplasm), no gene assigned.
- ATP [cytosol] + Calcium [periplasm] + H2O [cytosol] → ADP [cytosol] + Calcium [cytosol] + H+ [cytosol] + Phosphate [cytosol]. Calcium transport via ABC system (periplasm) (EC 3.6.3.8), encoded by k141_56_15 or k141_59_26 or k141_97_11.
- ATP [cytosol] + Cys Gly [periplasm] + H2O [cytosol] → ADP [cytosol] + Cys Gly [cytosol] + H+ [cytosol] + Phosphate [cytosol]. L-Cysteinylglycine (Cys-Gly) transport via ABC system (periplasm), encoded by k141_40_104.
- ATP [cytosol] + Choline [periplasm] + H2O [cytosol] → ADP [cytosol] + Choline [cytosol] + H+ [cytosol] + Phosphate [cytosol]. Choline transport via ABC system (periplasm), encoded by k141_44_42 or (k141_44_41 and k141_44_42).
- Chloramphenicol [periplasm] → Chloramphenicol [cytosol]. Chloramphenicol transport via diffusion  periplasm to cytosol, no gene assigned.
- CO2 [periplasm] ⇌ CO2 [cytosol]. CO2 transporter via diffusion (periplasm), spontaneous (no gene).
- ATP [cytosol] + Crotonobetaine [periplasm] + H2O [cytosol] → ADP [cytosol] + Crotonobetaine [cytosol] + H+ [cytosol] + Phosphate [cytosol]. Crotonobetaine transport via ABC system (periplasm), encoded by k141_44_41 and k141_44_42.
- Crotonobetaine [periplasm] + H+ [periplasm] ⇌ Crotonobetaine [cytosol] + H+ [cytosol]. Cronobetaine outward transport (H+ antiport), no gene assigned.
- ATP [cytosol] + Copper [periplasm] + H2O [cytosol] → ADP [cytosol] + Copper [cytosol] + H+ [cytosol] + Phosphate [cytosol]. Copper transport via ABC system (periplasm) (EC 3.6.3.4), encoded by k141_59_101 or k141_95_54.
- Cytidine [periplasm] + H+ [periplasm] → Cytidine [cytosol] + H+ [cytosol]. Cytidine transport in via proton symport (periplasm), encoded by k141_100_228.
- Carbon monoxide [periplasm] ⇌ Carbon monoxide [cytosol]. Co transport via diffusion (periplasm to cytosol), spontaneous (no gene).
- Deoxyadenosine [periplasm] + H+ [periplasm] → Deoxyadenosine [cytosol] + H+ [cytosol]. Deoxyadenosine transport in via proton symport (periplasm), encoded by k141_100_228.
- D-Alanine [periplasm] + ATP [cytosol] + H2O [cytosol] → ADP [cytosol] + D-Alanine [cytosol] + H+ [cytosol] + Phosphate [cytosol]. D-alanine transport via ABC peptide transporter, no gene assigned.
- D-Alanine [periplasm] + H+ [periplasm] → D-Alanine [cytosol] + H+ [cytosol]. D-alanine transport in via proton symport (periplasm), no gene assigned.
- Deoxycytidine [periplasm] + H+ [periplasm] → Deoxycytidine [cytosol] + H+ [cytosol]. Deoxycytidine transport in via proton symport (periplasm), encoded by k141_100_228.
- Deoxyguanosine [periplasm] + H+ [periplasm] → Deoxyguanosine [cytosol] + H+ [cytosol]. Deoxyguanosine transport in via proton symport (periplasm), encoded by k141_100_228.
- Deoxyinosine [periplasm] + H+ [periplasm] → Deoxyinosine [cytosol] + H+ [cytosol]. Deoxyinosine transport in via proton symport (periplasm), encoded by k141_100_228.
- Deoxyribose [periplasm] + H+ [periplasm] → Deoxyribose [cytosol] + H+ [cytosol]. Deoxy D ribose transport via proton symport periplasm, encoded by k141_66_185.
- Deoxyuridine [periplasm] + H+ [periplasm] → Deoxyuridine [cytosol] + H+ [cytosol]. Deoxyuridine transport in via proton symport (periplasm), encoded by k141_100_228.
- 1-deoxy-D-xylulose [periplasm] + H+ [periplasm] → 1-deoxy-D-xylulose [cytosol] + H+ [cytosol]. 1-deoxy-d-xyluose transport, no gene assigned.
- H+ [periplasm] + D-Lactate [periplasm] → H+ [cytosol] + D-Lactate [cytosol]. D-lactate transport via proton symport (periplasm), encoded by k141_34_68.
- Ethanolamine [periplasm] + H+ [periplasm] → Ethanolamine [cytosol] + H+ [cytosol]. Ethanolamine transport in via proton symport, encoded by k141_99_142.
- Ethanol [periplasm] ⇌ Ethanol [cytosol]. Ethanol reversible transport via diffusion (periplasm), spontaneous (no gene).
- ATP [cytosol] + CoA [cytosol] + H+ [periplasm] + Isobutyrate [periplasm] → AMP [cytosol] + H+ [cytosol] + Isobutyryl-CoA [cytosol] + Diphosphate [cytosol]. Fatty-acid--CoA ligase (isobutanoate transport via vectoral Co-A coupling), encoded by k141_99_264.
- ATP [cytosol] + Butyrate (n-C4:0) [periplasm] + CoA [cytosol] + H+ [periplasm] → AMP [cytosol] + Butanoyl-CoA [cytosol] + H+ [cytosol] + Diphosphate [cytosol]. Fatty-acid--CoA ligase (butanoate transport via vectoral Co-A coupling), encoded by k141_99_264.
- 3-Methylbutanoic acid [periplasm] + ATP [cytosol] + CoA [cytosol] + H+ [periplasm] → AMP [cytosol] + H+ [cytosol] + Isovaleryl-CoA [cytosol] + Diphosphate [cytosol]. Fatty-acid--CoA ligase (isovalerate transport via vectoral Co-A coupling), encoded by k141_99_264.
- ATP [cytosol] + CoA [cytosol] + H+ [periplasm] + Pentanoate [periplasm] → AMP [cytosol] + H+ [cytosol] + Diphosphate [cytosol] + Pentanoyl-CoA [cytosol]. Fatty-acid--CoA ligase (pentanoate / valerate transport via vectoral Co-A coupling), encoded by k141_87_15 or k141_99_264.
- Iron (Fe3+) [periplasm] + GTP [cytosol] + H2O [cytosol] → Iron (Fe3+) [cytosol] + GDP [cytosol] + H+ [cytosol] + Phosphate [cytosol]. Iron (III) transport via ABC system (GTP) (periplasm), encoded by k141_71_46.
- ATP [cytosol] + Enterochelin [cytosol] + H2O [cytosol] → ADP [cytosol] + Enterochelin [periplasm] + H+ [cytosol] + Phosphate [cytosol]. Enterochelin transport2 via ABC system periplasm, encoded by k141_92_88 or k141_92_89.
- D-Fructose [periplasm] + Phosphoenolpyruvate [cytosol] → D-Fructose 6-phosphate [cytosol] + Pyruvate [cytosol]. Fructose transport via PEP:Pyr PTS (f6p generating) (periplasm), encoded by k141_51_59.
- D-Fructose [periplasm] + Phosphoenolpyruvate [cytosol] → D-Fructose 1-phosphate [cytosol] + Pyruvate [cytosol]. D-fructose transport via PEP:Pyr PTS (periplasm), encoded by k141_51_59.
- L-Fucose [periplasm] + H+ [periplasm] → L-Fucose [cytosol] + H+ [cytosol]. L-fucose transport via proton symport (periplasm), encoded by k141_66_185.
- Fumarate [periplasm] + 3 H+ [periplasm] → Fumarate [cytosol] + 3 H+ [cytosol]. Fumarate transport via proton symport (3 H) (periplasm), encoded by k141_52_72.
- D-Galacturonate [periplasm] + H+ [periplasm] → D-Galacturonate [cytosol] + H+ [cytosol]. D-galacturonate transport via proton symport, reversible (periplasm), encoded by k141_86_16 or k141_9_57.
- ATP [cytosol] + D-Galactose [periplasm] + H2O [cytosol] → ADP [cytosol] + D-Galactose [cytosol] + H+ [cytosol] + Phosphate [cytosol]. D-galactose transport via ABC system (periplasm) (EC 3.6.3.17), encoded by k141_51_142.
- D-Galactose [periplasm] + H+ [periplasm] → D-Galactose [cytosol] + H+ [cytosol]. D-galactose transport in via proton symport (periplasm), encoded by k141_9_103.
- D-Glucuronate [periplasm] + H+ [periplasm] → D-Glucuronate [cytosol] + H+ [cytosol]. D-glucuronate transport via proton symport, reversible (periplasm), encoded by k141_86_16 or k141_9_57.
- D-Glucose [periplasm] + Phosphoenolpyruvate [cytosol] → D-Glucose 6-phosphate [cytosol] + Pyruvate [cytosol]. D-glucose transport via PEP:Pyr PTS (periplasm), encoded by k141_51_59.
- D-Glucose [periplasm] + H+ [periplasm] → D-Glucose [cytosol] + H+ [cytosol]. D-glucose transport in via proton symport (periplasm), encoded by k141_40_25 or k141_9_103.
- ATP [cytosol] + L-Glutamine [periplasm] + H2O [cytosol] → ADP [cytosol] + L-Glutamine [cytosol] + H+ [cytosol] + Phosphate [cytosol]. L-glutamine transport via ABC system (periplasm) (EC 3.6.3.21), encoded by k141_66_15.
- 4-Aminobutanoate [cytosol] + L-Glutamate [periplasm] ⇌ 4-Aminobutanoate [periplasm] + L-Glutamate [cytosol]. 4-aminobutyrate/glutamate antiport (periplasm), encoded by k141_99_249.
- ATP [cytosol] + L-Glutamate [periplasm] + H2O [cytosol] → ADP [cytosol] + L-Glutamate [cytosol] + H+ [cytosol] + Phosphate [cytosol]. L-glutamate transport via ABC system (periplasm) (EC 3.6.3.21), encoded by k141_63_12 or k141_99_229.
- ATP [cytosol] + Glycerol 3-phosphate [periplasm] + H2O [cytosol] → ADP [cytosol] + Glycerol 3-phosphate [cytosol] + H+ [cytosol] + Phosphate [cytosol]. Sn-Glycerol 3-phosphate transport via ABC system (periplasm) (EC 3.6.3.20), encoded by k141_71_123.
- Glycolate [periplasm] + H+ [periplasm] → Glycolate [cytosol] + H+ [cytosol]. Glycolate transport via proton symport, reversible (periplasm), encoded by k141_34_68.
- Glycerol [cytosol] ⇌ Glycerol [periplasm]. Glycerol transport via channel (periplasm), encoded by k141_100_134 (can also be spontaneous).
- Guanosine [periplasm] + H+ [periplasm] → Guanosine [cytosol] + H+ [cytosol]. Guanosine transport in via proton symport (periplasm), encoded by k141_100_228.
- Guanine [periplasm] + H+ [periplasm] → Guanine [cytosol] + H+ [cytosol]. Guanine transport in via proton symport (periplasm), encoded by k141_85_114.
- Guanine [periplasm] ⇌ Guanine [cytosol]. Guanine transport via diffusion (periplasm), encoded by k141_85_114.
- H2O [periplasm] ⇌ H2O [cytosol]. H2O transport via diffusion (periplasm), encoded by k141_100_134 (can also be spontaneous).
- Hydrogen [periplasm] ⇌ Hydrogen [cytosol]. Hydrogen transport diffusion (periplasm), spontaneous (no gene).
- Mercury charged 2 [periplasm] → Mercury charged 2 [cytosol]. Mercury  Hg2  transport via diffusion  periplasm to cytoplasm, no gene assigned.
- ATP [cytosol] + H2O [cytosol] + L-Isoleucine [periplasm] → ADP [cytosol] + H+ [cytosol] + L-Isoleucine [cytosol] + Phosphate [cytosol]. L-isoleucine transport via ABC system (periplasm), encoded by k141_63_10 or k141_99_229 or (k141_51_142 and k141_63_10) or (k141_59_101 and k141_63_10) or (k141_63_10 and k141_86_41).
- H+ [periplasm] + Indole [periplasm] → H+ [cytosol] + Indole [cytosol]. Indole transport via proton symport, irreversible (periplasm), encoded by k141_59_41 or k141_85_82 or (k141_40_113 and k141_59_41) or (k141_59_41 and k141_92_57) or (k141_85_82 and k141_92_57).
- H+ [periplasm] + Inosine [periplasm] → H+ [cytosol] + Inosine [cytosol]. Inosine transport in via proton symport (periplasm), encoded by k141_100_228.
- ATP [cytosol] + H2O [cytosol] + L-Leucine [periplasm] → ADP [cytosol] + H+ [cytosol] + L-Leucine [cytosol] + Phosphate [cytosol]. L-leucine transport via ABC system (periplasm), encoded by k141_63_10 or k141_86_41 or k141_99_229 or (k141_51_142 and k141_63_10) or (k141_59_101 and k141_63_10) or (k141_63_10 and k141_86_41).
- H+ [periplasm] + L-Lactate [periplasm] → H+ [cytosol] + L-Lactate [cytosol]. L-lactate reversible transport via proton symport (periplasm), encoded by k141_34_68.
- ATP [cytosol] + H2O [cytosol] + Maltohexaose [periplasm] → ADP [cytosol] + H+ [cytosol] + Maltohexaose [cytosol] + Phosphate [cytosol]. Maltohexaose transport via ABC system (periplasm), encoded by k141_34_44 or k141_77_9.
- 3 H+ [periplasm] + L-Malate [periplasm] → 3 H+ [cytosol] + L-Malate [cytosol]. Malate transport via proton symport (3 H) (periplasm), encoded by k141_52_72.
- 2(alpha-D-Mannosyl)-D-glycerate [periplasm] + Phosphoenolpyruvate [cytosol] → 2(alpha-D-Mannosyl-6-phosphate)-D-glycerate [cytosol] + Pyruvate [cytosol]. 2-O-alpha-mannosyl-D-glycerate transport via PEP:Pyr PTS (periplasm), encoded by k141_51_59.
- 5-Methylcytosine [periplasm] + H+ [periplasm] → 5-Methylcytosine [cytosol] + H+ [cytosol]. Cytosine transport in via proton symport  periplasm, no gene assigned.
- H+ [periplasm] + Melibiose [periplasm] → H+ [cytosol] + Melibiose [cytosol]. Melibiose transport in via symport (periplasm), encoded by k141_9_22.
- Methanol [periplasm] ⇌ Methanol [cytosol]. Methanol reversible transport via diffusion (periplasm), spontaneous (no gene).
- H+ [periplasm] + 1-O-methyl-Beta-D-glucuronate [periplasm] → H+ [cytosol] + 1-O-methyl-Beta-D-glucuronate [cytosol]. 1-O-methyl-Beta-D-glucuronate transport via proton symport (periplasm), encoded by k141_9_22.
- ATP [cytosol] + H2O [cytosol] + L-Methionine [periplasm] → ADP [cytosol] + H+ [cytosol] + L-Methionine [cytosol] + Phosphate [cytosol]. L-methionine transport via ABC system (periplasm), encoded by k141_54_7 or k141_95_176 or k141_99_229 or (k141_51_231 and k141_95_176) or (k141_51_232 and k141_95_176).
- H+ [periplasm] + Magnesium [periplasm] → H+ [cytosol] + Magnesium [cytosol]. Magnesium transport in via proton symport (periplasm), encoded by k141_93_85.
- M-Xylene [periplasm] ⇌ M-Xylene [cytosol]. Passive diffusion, no gene assigned.
- Nitrogen [periplasm] ⇌ Nitrogen [cytosol]. Nitrogen exchange, diffusion (periplasm), no gene assigned.
- H+ [periplasm] + Ammonium [cytosol] → H+ [cytosol] + Ammonium [periplasm]. Ammonia transport out via proton antiport, encoded by k141_95_167.
- ATP [cytosol] + H2O [cytosol] + Nitrate [periplasm] → ADP [cytosol] + H+ [cytosol] + Nitrate [cytosol] + Phosphate [cytosol]. Nitrate transport via ABC system (periplasm) (EC 3.6.3.26), encoded by k141_64_66.
- ATP [cytosol] + H2O [cytosol] + Ornithine [periplasm] → ADP [cytosol] + H+ [cytosol] + Ornithine [cytosol] + Phosphate [cytosol]. Ornithine transport via ABC system (periplasm) (EC 3.6.3.21), encoded by k141_63_12 or k141_66_178.
- H+ [periplasm] + Oxalate [cytosol] → H+ [cytosol] + Oxalate [periplasm]. OxalateH antiporter  periplasm, no gene assigned.
- ATP [cytosol] + H2O [cytosol] + 1,2-didodecanoyl-sn-glycerol 3-phosphate [cytosol] → ADP [cytosol] + H+ [cytosol] + 1,2-didodecanoyl-sn-glycerol 3-phosphate [periplasm] + Phosphate [cytosol]. Phosphatidate transport via ABC system (n-C12:0, periplasm), encoded by k141_59_8.
- ATP [cytosol] + H2O [cytosol] + 1,2-ditetradecanoyl-sn-glycerol 3-phosphate [cytosol] → ADP [cytosol] + H+ [cytosol] + 1,2-ditetradecanoyl-sn-glycerol 3-phosphate [periplasm] + Phosphate [cytosol]. Phosphatidate transport via ABC system (n-C14:0, periplasm), encoded by k141_59_8.

Subsystem: Transport, Inner Membrane